1362_or_mb1_mdr_rdr_dp_mb2_lib_bz_fix (JorgeAEP/JorgeEspejel_MasterThesis): Vitamin B6 metabolism
Organism: an organism or community that the file does not name
3 reactions and 1 gene.
The model file names no subsystems; reactions are grouped by the subsystem or pathway that their identifiers have in BiGG, VMH, KEGG or MetaCyc, so a group may be only a fragment of its pathway.

1. Pyridoxamine-pyruvic transaminase (PDYXPT_c)
   Pyridoxamine + Pyruvate <=> L-Alanine + Pyridoxal  (cytosol)

2. Pyridoxine:NADP+ 4-oxidoreductase (PYDXOR), EC 1.1.1.65
   H+ + NADPH + Pyridoxal => NADP+ + Pyridoxine  (cytosol)

3. Pyridoxine oxidase (PYDXNO), EC 1.1.3.12, 1.4.3.5
   O2 + Pyridoxine => Hydrogen peroxide + Pyridoxal  (cytosol)
   Genes: EBJKAJ_00432